complex N-linked glycan biosynthesis (vertebrates) in Ectocarpus
Subsystem of phaeogem Ectocarpus sp3 FEMALE, a genome-scale metabolic model of Ectocarpus. It holds 5 reactions and 24 genes.

1. 2.4.1.101-RXN
   UDP-N-acetyl-α-D-glucosamine + Man5(GlcNAc)2-[protein] (isomer 5A1,2) → H+ + Man5(GlcNAc)3-[protein] + UDP  (cytosol)
   Genes: (Ecto_sp3_F_contig2814_8385_1) or (Ecto_sp3_F_contig15498_3826_1) or (Ecto_sp3_F_contig9731_17802_1)

2. GnTIV
   UDP-N-acetyl-α-D-glucosamine + Man3(GlcNAc)4-[protein] → a {β-D-GlcNAc-(1→2)-[β-D-GlcNAc-(1→4)]-α-D-Man-(1→3)-[β-D-GlcNAc-(1→2)-α-D-Man-(1→6)]-β-D-Man-(1→4)-β-D-GlcNAc-(1→4)-β-D-GlcNAc}-N-Asn-[protein] + UDP + H+  (cytosol)
   Genes: (Ecto_sp3_F_contig8811_16975_1) or (Ecto_sp3_F_contig7739_15890_1) or (Ecto_sp3_F_contig4807_12177_1)

3. GnTV
   UDP-N-acetyl-α-D-glucosamine + a {β-D-GlcNAc-(1→2)-[β-D-GlcNAc-(1→4)]-α-D-Man-(1→3)-[β-D-GlcNAc-(1→2)-α-D-Man-(1→6)]-β-D-Man-(1→4)-β-D-GlcNAc-(1→4)-β-D-GlcNAc}-N-Asn-[protein] → a {β-D-GlcNAc-(1→2)-[β-D-GlcNAc-(1→4)]-α-D-Man-(1→3)-[β-D-GlcNAc-(1→2)-[β-D-GlcNAc-(1→6)]-α-D-Man-(1→6)]-β-D-Man-(1→4)-β-D-GlcNAc-(1→4)-β-D-GlcNAc}-N-Asn-[protein] + H+ + UDP  (cytosol)
   Genes: Ecto_sp3_F_contig3624_10123_1

4. RXN-19001
   4 UDP-α-D-galactose + a {β-D-GlcNAc-(1→2)-[β-D-GlcNAc-(1→4)]-α-D-Man-(1→3)-[β-D-GlcNAc-(1→2)-[β-D-GlcNAc-(1→6)]-α-D-Man-(1→6)]-β-D-Man-(1→4)-β-D-GlcNAc-(1→4)-β-D-GlcNAc}-N-Asn-[protein] → a {β-D-Gal-(1→4)-β-D-GlcNAc-(1→2)-[β-D-Gal-(1→4)-β-D-GlcNAc-(1→4)]-α-D-Man-(1→3)-[β-D-Gal-(1→4)-β-D-GlcNAc-(1→2)-[β-D-Gal-(1→4)-β-D-GlcNAc-(1→6)]-α-D-Man-(1→6)]-β-D-Man-(1→4)-β-D-GlcNAc-(1→4)-β-D-GlcNAc}-N-Asn-[protein] + 4 UDP + 4 H+  (cytosol)
   Genes: Ecto_sp3_F_contig29102_8625_1

5. FucT
   GDP-β-L-fucose + Man3(GlcNAc)4-[protein] → an N4-{β-D-GlcNAc-(1→2)-α-D-Man-(1→3)-[β-D-GlcNAc-(1→2)-α-D-Man-(1→6)]-β-D-Man-(1→4)-β-D-GlcNAc-(1→4)-[α-L-Fuc-(1→6)]-β-D-GlcNAc}-N-Asn-[protein] + GDP + H+  (cytosol)
   Genes: (Ecto_sp3_F_contig3299_9489_1 and Ecto_sp3_F_contig8099_16281_1 and Ecto_sp3_F_contig3458_9804_1 and Ecto_sp3_F_contig4980_12460_1 and Ecto_sp3_F_contig10_93_1 and Ecto_sp3_F_contig10_94_1 and Ecto_sp3_F_contig5799_13694_1 and Ecto_sp3_F_contig2088_6243_1 and Ecto_sp3_F_contig8317_16519_1 and Ecto_sp3_F_contig2073_6194_1) or (Ecto_sp3_F_contig5799_13694_1) or (Ecto_sp3_F_contig10_93_1) or (Ecto_sp3_F_contig5318_12972_1) or (Ecto_sp3_F_contig2088_6243_1) or (Ecto_sp3_F_contig2073_6194_1) or (Ecto_sp3_F_contig10_94_1) or (Ecto_sp3_F_contig3458_9804_1) or (Ecto_sp3_F_contig4980_12460_1) or (Ecto_sp3_F_contig8099_16281_1) or (Ecto_sp3_F_contig3299_9489_1 and Ecto_sp3_F_contig8317_16519_1) or (Ecto_sp3_F_contig3299_9489_1 and Ecto_sp3_F_contig2073_6194_1 and Ecto_sp3_F_contig8317_16519_1) or (Ecto_sp3_F_contig3299_9489_1 and Ecto_sp3_F_contig10_94_1 and Ecto_sp3_F_contig2088_6243_1 and Ecto_sp3_F_contig8317_16519_1 and Ecto_sp3_F_contig2073_6194_1) or (Ecto_sp3_F_contig863_16810_1 and Ecto_sp3_F_contig2540_7653_1 and Ecto_sp3_F_contig3261_9422_1 and Ecto_sp3_F_contig5350_13023_1 and Ecto_sp3_F_contig863_16811_1)

Genes: Ecto_sp3_F_contig2814_8385_1, Ecto_sp3_F_contig15498_3826_1, Ecto_sp3_F_contig9731_17802_1, Ecto_sp3_F_contig8811_16975_1, Ecto_sp3_F_contig7739_15890_1, Ecto_sp3_F_contig4807_12177_1, Ecto_sp3_F_contig3624_10123_1, Ecto_sp3_F_contig3299_9489_1, Ecto_sp3_F_contig8099_16281_1, Ecto_sp3_F_contig3458_9804_1, Ecto_sp3_F_contig4980_12460_1, Ecto_sp3_F_contig10_93_1, Ecto_sp3_F_contig10_94_1, Ecto_sp3_F_contig5799_13694_1, Ecto_sp3_F_contig2088_6243_1, Ecto_sp3_F_contig8317_16519_1, Ecto_sp3_F_contig2073_6194_1, Ecto_sp3_F_contig5318_12972_1, Ecto_sp3_F_contig863_16810_1, Ecto_sp3_F_contig2540_7653_1, Ecto_sp3_F_contig3261_9422_1, Ecto_sp3_F_contig5350_13023_1, Ecto_sp3_F_contig863_16811_1, Ecto_sp3_F_contig29102_8625_1